Valine, leucine, and isoleucine metabolism in Brachybacterium paraconglomeratum LC44
Subsystem of EMBL GEMs Brachybacterium paraconglomeratum LC44, a genome-scale metabolic model of Brachybacterium paraconglomeratum LC44. It holds 15 reactions and 13 genes.
The model file names no subsystems; reactions are grouped by the subsystem or pathway that their identifiers have in BiGG, VMH, KEGG or MetaCyc, so a group may be only a fragment of its pathway.

reaction | equation | compartment | EC | gene rule | PMID
ACLS: Acetolactate synthase | H+ + 2 Pyruvate -> (S)-2-Acetolactate + CO2 | cytosol | 2.2.1.6 | WP_010552286.1 and ilvN [WP_029360997_1] | -
KARA1: Ketol-acid reductoisomerase (2,3-dihydroxy-3-methylbutanoate) | (R)-2,3-Dihydroxy-3-methylbutanoate + NADP+ <-> (S)-2-Acetolactate + H+ + NADPH | cytosol | 1.1.1.86 | WP_010552284.1 | -
DHAD1: Dihydroxy-acid dehydratase (2,3-dihydroxy-3-methylbutanoate) | (R)-2,3-Dihydroxy-3-methylbutanoate -> 3-Methyl-2-oxobutanoate + H2O | cytosol | 4.2.1.9 | WP_010550212.1 or WP_010550941.1 or WP_010552290.1 | -
IPPS: 2-isopropylmalate synthase | 3-Methyl-2-oxobutanoate + Acetyl-CoA + H2O -> 3-Carboxy-3-hydroxy-4-methylpentanoate + CoA + H+ | cytosol | 2.3.3.13 | WP_010551686.1 or WP_010552277.1 | -
IPPMIb: 2-isopropylmalate hydratase | 2-Isopropylmaleate + H2O <-> 3-Carboxy-3-hydroxy-4-methylpentanoate | cytosol | 4.2.1.33 | leuD [WP_010552251_1] and WP_010552252.1 | -
VALTA: Valine transaminase | 2-Oxoglutarate + L-Valine <-> 3-Methyl-2-oxobutanoate + L-Glutamate | cytosol | 2.6.1.6 | WP_010552278.1 | -
ILETA: Isoleucine transaminase | 2-Oxoglutarate + L-Isoleucine <-> (S)-3-Methyl-2-oxopentanoate + L-Glutamate | cytosol | 2.6.1.42 | WP_010552278.1 | -
LEUTA: Leucine transaminase | 2-Oxoglutarate + L-Leucine <-> 4-Methyl-2-oxopentanoate + L-Glutamate | cytosol | 2.6.1.67 | WP_010552278.1 | -
IPMD: 3-isopropylmalate dehydrogenase | 3-Carboxy-2-hydroxy-4-methylpentanoate + NAD+ -> 3-Carboxy-4-methyl-2-oxopentanoate + H+ + NADH | cytosol | 1.1.1.85 | WP_010552279.1 | -
OMCDC: 2-Oxo-4-methyl-3-carboxypentanoate decarboxylation | 3-Carboxy-4-methyl-2-oxopentanoate + H+ -> 4-Methyl-2-oxopentanoate + CO2 | cytosol | 1.1.1.85 | none (spontaneous) | -
IPPMIa: 3-isopropylmalate dehydratase | 3-Carboxy-2-hydroxy-4-methylpentanoate <-> 2-Isopropylmaleate + H2O | cytosol | 4.2.1.33 | leuD [WP_010552251_1] and WP_010552252.1 | -
THRD_L: L-threonine deaminase | L-Threonine -> 2-Oxobutanoate + Ammonium | cytosol | 4.3.1.19 | WP_010551254.1 | -
ACHBS: 2-aceto-2-hydroxybutanoate synthase | 2-Oxobutanoate + H+ + Pyruvate -> (S)-2-Aceto-2-hydroxybutanoate + CO2 | cytosol | 2.2.1.6 | - | -
KARA2: Ketol-acid reductoisomerase (2-Acetolactate) | (S)-2-Aceto-2-hydroxybutanoate + H+ + NADPH <-> (R)-2,3-Dihydroxy-3-methylpentanoate + NADP+ | cytosol | 1.1.1.86 | WP_010552284.1 | -
DHAD2: Dihydroxy-acid dehydratase (2,3-dihydroxy-3-methylpentanoate) | (R)-2,3-Dihydroxy-3-methylpentanoate -> (S)-3-Methyl-2-oxopentanoate + H2O | cytosol | 4.2.1.9 | WP_010550212.1 or WP_010552290.1 | -